P1_A7 (Mvgnu/glyclact): Metabolite Repair
Organism: an organism or community that the file does not name
8 reactions and 2 genes.
The model file names no subsystems; reactions are grouped by the subsystem or pathway that their identifiers have in BiGG, VMH, KEGG or MetaCyc, so a group may be only a fragment of its pathway.

1. NADH hydratase
   H2O + NADH → (R)-NADHX  (cytosol)
   Genes: KGOJKEHJ_00326 (can also be spontaneous)

2. NADHX epimerase
   Adenosine 5'-(3-{5-[(2S)-5-carbamoyl-2-hydroxy-3,4-dihydropyridin-1-yl]-5-deoxy-?-D-ribofuranosyl} dihydrogen diphosphate) ⇌ (R)-NADHX  (cytosol)
   Genes: KGOJKEHJ_03234

3. NADH hydratase
   H2O + NADH → Adenosine 5'-(3-{5-[(2S)-5-carbamoyl-2-hydroxy-3,4-dihydropyridin-1-yl]-5-deoxy-?-D-ribofuranosyl} dihydrogen diphosphate)  (cytosol)
   Genes: KGOJKEHJ_00326 (can also be spontaneous)

4. NADHX dehydratase
   ADP + Adenosine 5'-(3-{5-[(2S)-5-carbamoyl-2-hydroxy-3,4-dihydropyridin-1-yl]-5-deoxy-?-D-ribofuranosyl} dihydrogen diphosphate) → AMP + H+ + NADH + Phosphate  (cytosol)
   Genes: KGOJKEHJ_03234

5. NADPH hydratase
   H2O + NADPH → (R)-NADPHX  (cytosol)
   Genes: KGOJKEHJ_00326 (can also be spontaneous)

6. NADPHX epimerase
   (R)-NADPHX ⇌ (S)-NADPHX  (cytosol)
   Genes: KGOJKEHJ_03234

7. NADPHX dehydratase
   ADP + (S)-NADPHX → AMP + H+ + NADPH + Phosphate  (cytosol)
   Genes: KGOJKEHJ_03234

8. NADPH hydratase
   H2O + NADPH → (S)-NADPHX  (cytosol)
   Genes: KGOJKEHJ_00326 (can also be spontaneous)